lane122s000540_bin.1.p (franciscozorrilla/soil_auxo): Citric Acid Cycle
Organism: an organism or community that the file does not name
13 reactions and 24 genes.
The model file names no subsystems; reactions are grouped by the subsystem or pathway that their identifiers have in BiGG, VMH, KEGG or MetaCyc, so a group may be only a fragment of its pathway.

reaction | equation | compartment | EC | gene rule | PMID
FRD3: Fumarate reductase | 2-Demethylmenaquinol 8 + Fumarate → 2-Demethylmenaquinone 8 + Succinate | cytosol | 1.3.99.1 | - | -
SUCOAS: Succinyl-CoA synthetase (ADP-forming) | ATP + CoA + Succinate ⇌ ADP + Phosphate + Succinyl-CoA | cytosol | 6.2.1.5 | NODE_16_length_120641_cov_15_527181_93 or NODE_76_length_31395_cov_15_636854_20 or (NODE_16_length_120641_cov_15_527181_93 and NODE_76_length_31395_cov_15_636854_21) or (NODE_16_length_120641_cov_15_527181_94 and NODE_76_length_31395_cov_15_636854_20) or (NODE_5_length_194480_cov_15_823300_44 and NODE_76_length_31395_cov_15_636854_20) | -
FUM: Fumarase | Fumarate + H2O ⇌ L-Malate | cytosol | 4.2.1.2 | NODE_11_length_146204_cov_15_020345_5 or NODE_92_length_23446_cov_19_368266_7 | -
MDH: Malate dehydrogenase | L-Malate + NAD+ ⇌ H+ + NADH + Oxaloacetate | cytosol | 1.1.1.299, 1.1.1.37 | NODE_39_length_64117_cov_14_853389_34 | -
CS: Citrate synthase | Acetyl-CoA + H2O + Oxaloacetate → Citrate + CoA + H+ | cytosol | 2.3.3.1, 2.3.3.16, 2.3.3.3 | NODE_13_length_138185_cov_16_919143_33 or NODE_64_length_38717_cov_16_009964_27 or NODE_72_length_35298_cov_15_445303_15 | -
ACITL: ATP-Citrate lyase | ATP + Citrate + CoA → Acetyl-CoA + ADP + Oxaloacetate + Phosphate | cytosol | 2.3.3.8, 4.1.3.6 | NODE_90_length_23858_cov_14_613389_10 | -
ACONT: Aconitate hydratase | Citrate ⇌ Isocitrate | cytosol | 4.2.1.3 | NODE_15_length_130735_cov_16_262020_2 or NODE_25_length_90351_cov_15_102953_10 or (NODE_122_length_13485_cov_16_178401_4 and NODE_25_length_90351_cov_15_102953_10) | -
ACONTb: Aconitase (half-reaction B, Isocitrate hydro-lyase) | Cis-Aconitate + H2O ⇌ Isocitrate | cytosol | 4.2.1.3 | NODE_15_length_130735_cov_16_262020_2 or NODE_25_length_90351_cov_15_102953_10 | -
ICDHyr: Isocitrate dehydrogenase (NADP) | Isocitrate + NADP+ ⇌ 2-Oxoglutarate + CO2 + NADPH | cytosol | 1.1.1.42 | NODE_28_length_86348_cov_15_345446_74 | -
AKGDH: 2-Oxogluterate dehydrogenase | 2-Oxoglutarate + CoA + NAD+ → CO2 + NADH + Succinyl-CoA | cytosol | 1.2.1.52, 1.2.4.2, 1.8.1.4, 2.3.1.61 | NODE_21_length_97244_cov_15_374191_30 or (NODE_2_length_257343_cov_15_706751_143 and NODE_2_length_257343_cov_15_706751_144 and NODE_79_length_29492_cov_14_879619_15) | -
ACONTa: Aconitase (half-reaction A, Citrate hydro-lyase) | Citrate ⇌ Cis-Aconitate + H2O | cytosol | 4.2.1.3 | NODE_15_length_130735_cov_16_262020_2 or NODE_25_length_90351_cov_15_102953_10 | -
CITL: Citrate lyase | Citrate → Acetate + Oxaloacetate | cytosol | 4.1.3.6 | NODE_13_length_138185_cov_16_919143_80 or NODE_35_length_67464_cov_17_503613_36 or NODE_88_length_24769_cov_16_541835_21 | -
SUCD1: Succinate dehydrogenase | FADH2 + Fumarate → FAD + Succinate | cytosol | 1.3.5.1 | NODE_50_length_51350_cov_16_865660_38 | -